One subsystem of Path2Models BMID000000141384, a genome-scale metabolic model of Thermanaerovibrio acidaminovorans (strain ATCC 49978 / DSM 6589 / Su883): 2 reactions and 2 genes.
The model assigns no subsystems; reactions are grouped by the KEGG pathway of their KEGG reaction, so a group may be only a fragment of its pathway. Arrows are two-way because the pipeline did not curate directions.

- diphosphate(3-) + AMP + (E)-cinnamoyl-CoA(4-) <-> CoA + ATP + (2E)-3-phenylprop-2-enoate in the intracellular. trans-Cinnamate:CoA ligase (AMP-forming) (EC 6.2.1.-, 6.2.1.12), encoded by MetaCyc_GH4K_1738_MONOMER. KEGG R02255.
- NH4(+) + (2E)-3-phenylprop-2-enoate <-> L-phenylalanine in the intracellular. L-phenylalanine ammonia-lyase (trans-cinnamate-forming) (EC 4.3.1.24, 4.3.1.25, 4.3.1.5), encoded by MetaCyc_GH4K_191_MONOMER. KEGG R00697.

Subsystem: Phenylpropanoid biosynthesis